Lysine metabolism in Lactobacillus paracasei T71499
Subsystem of AGORA2 Lactobacillus paracasei T71499, a genome-scale metabolic model of Lactobacillus paracasei T71499, version 2.01. It holds 12 reactions and 15 genes.
Reactions are grouped by the subsystem they have in other AGORA2 strains.

1. Lysine biosynthesis AAA pathway 2/AcetylCoA to Lysine
   N2-Acetyl-L-aminoadipyl-delta-phosphate + NADPH -> N2-Acetyl-L-aminoadipate semialdehyde + NADP+ + phosphate  (cytoplasm)
   Genes: WP_003577304.1 or LCAT71499_RS13225

2. N2-(D-1-carboxylethyl)-L-lysine:NADP+ oxidoreductase (L-lysine-forming)
   H2O + Lysopine + NADP+ <-> H+ + L-lysine + NADPH + Pyruvate  (cytoplasm)
   Genes: LCAT71499_RS05005 or WP_003566103.1

3. lysine decarboxylase, EC 4.1.1.18
   H+ + L-lysine -> 1,5-Diaminopentane + CO2  (cytoplasm)
   Genes: WP_003574507.1

4. 4-hydroxy-tetrahydrodipicolinate synthase
   L-Aspartate 4-semialdehyde + Pyruvate <-> 4-hydroxy-tetrahydrodipicolinate + H2O + H+  (cytoplasm)
   Genes: 1051658.3.2751.peg or 1051658.3.99.peg

5. 4-hydroxy-tetrahydrodipicolinate reductase
   4-hydroxy-tetrahydrodipicolinate + H+ + NADH <-> H2O + NAD+ + 2,3,4,5-Tetrahydrodipicolinate  (cytoplasm)
   Genes: 1051658.3.98.peg

6. L,L-diaminopimelate aminotransferase (irreversible)
   L-glutamate + H2O + H+ + 2,3,4,5-Tetrahydrodipicolinate -> LL-2,6-Diaminoheptanedioate + 2-Oxoglutarate  (cytoplasm)
   Genes: 1051658.3.101.peg

7. diaminopimelate epimerase, EC 5.1.1.7
   LL-2,6-Diaminoheptanedioate <-> meso-2,6-Diaminoheptanedioate  (cytoplasm)
   Genes: WP_003577303.1 or LCAT71499_RS13230

8. diaminopimelate decarboxylase, EC 4.1.1.20
   meso-2,6-Diaminoheptanedioate + H+ -> CO2 + L-lysine  (cytoplasm)
   Genes: 1051658.3.1919_21.peg

9. Acetyl-L,L-diaminopimelate aminotransferase, EC 2.6.1.-
   2-Oxoglutarate + N6-Acetyl-LL-2,6-diaminoheptanedioate <-> N Acetyl L 2 amino 6 oxopimelate + L-glutamate  (cytoplasm)
   Genes: 1051658.3.100.peg

10. dihydrodipicolinate synthase, EC 4.3.3.7
   L-Aspartate 4-semialdehyde + Pyruvate -> 2,3-Dihydrodipicolinate + 2 H2O + H+  (cytoplasm)
   Genes: WP_003581601.1

11. N-acetyl-L,L-diaminopimelate deacetylase irreversible
   H2O + N6-Acetyl-LL-2,6-diaminoheptanedioate -> LL-2,6-Diaminoheptanedioate + Acetate  (cytoplasm)
   Genes: 1051658.3.104_17.peg

12. L-2-Amino-6-oxopimelate conversion to 2,3,4,5-Tetrahydrodipicolinate (spontaneous)
   L-2-Amino-6-oxopimelate -> H2O + H+ + 2,3,4,5-Tetrahydrodipicolinate  (cytoplasm)

Genes: 1051658.3.101.peg, 1051658.3.98.peg, 1051658.3.2751.peg, 1051658.3.99.peg, WP_003577304.1, LCAT71499_RS13225, 1051658.3.100.peg, LCAT71499_RS05005, WP_003566103.1, 1051658.3.104_17.peg, 1051658.3.1919_21.peg, WP_003577303.1, LCAT71499_RS13230, WP_003581601.1, WP_003574507.1